Carbon fixation in photosynthetic organisms in Salmonella typhimurium (strain LT2 / SGSC1412 / ATCC 700720)
Subsystem of Path2Models BMID000000141143, a genome-scale metabolic model of Salmonella typhimurium (strain LT2 / SGSC1412 / ATCC 700720). It holds 20 reactions and 47 genes.
The model assigns no subsystems; reactions are grouped by the KEGG pathway of their KEGG reaction, so a group may be only a fragment of its pathway. Arrows are two-way because the pipeline did not curate directions.

1. D-fructose-1,6-bisphosphate D-glyceraldehyde-3-phosphate-lyase (glycerone-phosphate-forming), EC 4.1.2.13
   D-fructofuranose 1,6-bisphosphate(4-) ⇌ D-glyceraldehyde 3-phosphate + glycerone phosphate  (intracellular)
   Genes: fbaB [STM2141] or fba [STM3068] or MetaCyc_GH9O_692_MONOMER or MetaCyc_GH9O_880_MONOMER or MetaCyc_GH9O_3619_MONOMER or MetaCyc_GH9O_3816_MONOMER or MetaCyc_GH9O_4688_MONOMER or MetaCyc_GH9O_4971_MONOMER or MetaCyc_GH9O_5042_MONOMER
   KEGG R01068, R01070

2. D-glyceraldehyde-3-phosphate:NAD+ oxidoreductase (phosphorylating), EC 1.2.1.12, 1.2.1.13, 1.2.1.59
   H(+) + NADH(2-) + 3-phosphonato-D-glyceroyl phosphate(4-) ⇌ D-glyceraldehyde 3-phosphate + NAD(+) + phosphate  (intracellular)
   Genes: gapA [STM1290] or MetaCyc_GH9O_3818_MONOMER
   KEGG R01061

3. D-glyceraldehyde-3-phosphate aldose-ketose-isomerase, EC 5.3.1.1
   glycerone phosphate ⇌ D-glyceraldehyde 3-phosphate  (intracellular)
   Genes: tpiA [STM4081] or MetaCyc_GH9O_5045_MONOMER
   KEGG R01015

4. Sedoheptulose-7-phosphate:D-glyceraldehyde-3-phosphate glycolaldehyde transferase, EC 2.2.1.1
   sedoheptulose 7-phosphate(2-) + D-glyceraldehyde 3-phosphate ⇌ D-xylulose 5-phosphate(2-) + D-ribose 5-phosphate  (intracellular)
   Genes: STM2340 or STM2341 or tktB [STM2474] or tktA [STM3076] or MetaCyc_GH9O_476_MONOMER or MetaCyc_GH9O_3825_MONOMER
   KEGG R01641

5. D-ribose-5-phosphate aldose-ketose-isomerase, EC 5.3.1.20, 5.3.1.6
   D-ribulose 5-phosphate(2-) ⇌ D-ribose 5-phosphate  (intracellular)
   Genes: rpiA [STM3063] or MetaCyc_GH9O_3808_MONOMER
   KEGG R01056

6. D-Ribulose-5-phosphate 3-epimerase, EC 5.1.3.1
   D-xylulose 5-phosphate(2-) ⇌ D-ribulose 5-phosphate(2-)  (intracellular)
   Genes: rpe [STM3483] or STM4080 or MetaCyc_GH9O_4323_MONOMER
   KEGG R01529

7. ATP:D-ribulose-5-phosphate 1-phosphotransferase, EC 2.7.1.19
   H(+) + D-ribulose 1,5-bisphosphate(4-) + ADP ⇌ D-ribulose 5-phosphate(2-) + ATP  (intracellular)
   Genes: prkB [STM3464]
   KEGG R01523

8. D-Fructose 6-phosphate:D-glyceraldehyde-3-phosphate glycolaldehyde transferase, EC 2.2.1.1
   D-xylulose 5-phosphate(2-) + D-erythrose 4-phosphate(2-) ⇌ D-glyceraldehyde 3-phosphate + beta-D-fructofuranose 6-phosphate(2-)  (intracellular)
   Genes: STM2340 or STM2341 or tktB [STM2474] or tktA [STM3076] or MetaCyc_GH9O_476_MONOMER or MetaCyc_GH9O_3825_MONOMER
   KEGG R01067, R01830

9. D-glyceraldehyde-3-phosphate:NADP+ oxidoreductase (phosphorylating), EC 1.2.1.13, 1.2.1.59
   H(+) + 3-phosphonato-D-glyceroyl phosphate(4-) + NADPH ⇌ NADP(+) + D-glyceraldehyde 3-phosphate + phosphate  (intracellular)
   Genes: gapA [STM1290]
   KEGG R01063

10. (S)-Malate:NADP+ oxidoreductase(oxaloacetate-decarboxylating), EC 1.1.1.38, 1.1.1.39, 1.1.1.40, 4.1.1.3
   CO(2) + pyruvate + NADPH ⇌ NADP(+) + (S)-malate  (intracellular)
   Genes: maeB [STM2472] or MetaCyc_GH9O_479_MONOMER or MetaCyc_GH9O_1730_MONOMER or MetaCyc_GH9O_4175_MONOMER
   KEGG R00216

11. (S)-malate:NAD+ oxidoreductase, EC 1.1.1.299, 1.1.1.37, 1.1.1.38
   H(+) + NADH(2-) + oxaloacetate ⇌ NAD(+) + (S)-malate  (intracellular)
   Genes: mdh [STM3359]
   KEGG R00342

12. (S)-malate:NAD+ oxidoreductase (decarboxylating), EC 1.1.1.38, 1.1.1.39, 1.1.1.40, 4.1.1.3
   NAD(+) + (S)-malate ⇌ NADH(2-) + CO(2) + pyruvate  (intracellular)
   Genes: sfcA [STM1566] or maeB [STM2472] or MetaCyc_GH9O_479_MONOMER or MetaCyc_GH9O_1730_MONOMER or MetaCyc_GH9O_4175_MONOMER
   KEGG R00214

13. ATP:oxaloacetate carboxy-lyase (transphosphorylating;phosphoenolpyruvate-forming), EC 4.1.1.49
   CO(2) + ADP + phosphoenolpyruvate ⇌ ATP + oxaloacetate  (intracellular)
   Genes: pckA [STM3500] or ppc [STM4119] or MetaCyc_GH9O_4345_MONOMER or MetaCyc_GH9O_5094_MONOMER
   KEGG R00341

14. L-Aspartate:2-oxoglutarate aminotransferase, EC 2.6.1.1
   oxaloacetate + L-glutamate ⇌ 2-oxoglutarate + L-aspartate(1-)  (intracellular)
   Genes: aspC [STM0998] or yfbQ [STM2331] or MetaCyc_GH9O_5222_MONOMER
   KEGG R00355

15. L-Alanine:2-oxoglutarate aminotransferase, EC 2.6.1.2
   pyruvate + L-glutamate ⇌ 2-oxoglutarate + L-alanine zwitterion  (intracellular)
   Genes: yfbQ [STM2331] or aspC [STM0998]
   KEGG R00258

16. phosphate:oxaloacetate carboxy-lyase (adding phosphate;phosphoenolpyruvate-forming), EC 4.1.1.31
   H(+) + oxaloacetate + phosphate ⇌ CO(2) + H2O + phosphoenolpyruvate  (intracellular)
   Genes: ppc [STM4119] or pckA [STM3500]
   KEGG R00345

17. (S)-malate:NADP+ oxidoreductase, EC 1.1.1.299, 1.1.1.82
   H(+) + oxaloacetate + NADPH ⇌ NADP(+) + (S)-malate  (intracellular)
   Genes: mdh [STM3359] or MetaCyc_GH9O_1730_MONOMER or MetaCyc_GH9O_4175_MONOMER
   KEGG R00343

18. D-Fructose-1,6-bisphosphate 1-phosphohydrolase, EC 3.1.3.11
   H2O + D-fructofuranose 1,6-bisphosphate(4-) ⇌ beta-D-fructofuranose 6-phosphate(2-) + phosphate  (intracellular)
   Genes: glpX [STM4085] or fbp [STM4415] or pfkB [STM1326] or STM3254 or pfkA [STM4062] or MetaCyc_GH9O_5050_MONOMER or MetaCyc_GH9O_5545_MONOMER
   KEGG R00762, R04780

19. Sedoheptulose 1,7-bisphosphate D-glyceraldehyde-3-phosphate-lyase, EC 4.1.2.-, 4.1.2.13
   D-erythrose 4-phosphate(2-) + glycerone phosphate ⇌ sedoheptulose 1,7-bisphosphate(4-)  (intracellular)
   Genes: fbaB [STM2141] or fba [STM3068]
   KEGG R01829

20. ATP:3-phospho-D-glycerate 1-phosphotransferase, EC 2.7.2.3
   3-phosphonato-D-glyceroyl phosphate(4-) + ADP ⇌ 3-phospho-D-glycerate + ATP  (intracellular)
   Genes: pgk [STM3069] or MetaCyc_GH9O_3817_MONOMER
   KEGG R01512